Alanine and Aspartate Metabolism in Parvimonas micra ATCC 33270
Subsystem of Parvimonas micra ATCC 33270 (cgj-tang/MAMBO_MCMC_run), a genome-scale metabolic model of Parvimonas micra ATCC 33270. It holds 5 reactions and 5 genes.
The model file names no subsystems; reactions are grouped by the subsystem or pathway that their identifiers have in BiGG, VMH, KEGG or MetaCyc, so a group may be only a fragment of its pathway.

- L-alanine ⇌ D-alanine in the cytosol. alanine racemase (EC 5.1.1.1), encoded by 411465.10.peg.1243.
- 2 D-alanine + ATP → ADP + D-Alanyl-D-alanine + H+ + phosphate in the cytosol. D-alanine--D-alanine ligase (EC 6.3.2.4), encoded by 0000000.0.peg.890.
- L-aspartate(1-) + ATP + L-glutamine + H2O → AMP + L-asparagine + L-glutamate(1-) + H+ + Diphosphate in the cytosol. asparagine synthase (glutamine-hydrolysing) (EC 6.3.5.4), encoded by 411465.10.peg.362.
- L-aspartate(1-) + ATP + Ammonium → AMP + L-asparagine + H+ + Diphosphate in the cytosol. asparagine synthetase (EC 6.3.1.1), encoded by 411465.10.peg.1042.
- L-aspartate(1-) → Fumarate + Ammonium in the cytosol. L-aspartase (EC 4.3.1.1), encoded by 411465.10.peg.451.

Genes: 0000000.0.peg.890, 411465.10.peg.1243, 411465.10.peg.362, 411465.10.peg.1042, 411465.10.peg.451